A KEGG organism pathway
Organism: Tetrapisispora phaffii (Eukaryotes > Fungi > Ascomycetes > Saccharomycetes) (part 4 of 8)
Derived from the reference map by orthology, which does not show that the pathway is active here.

Reaction sequence 46
2) Choline phosphate <=> CDP-choline. CTP + Choline phosphate <=> Diphosphate + CDP-choline (R01890, EC 2.7.7.15). Catalysed by choline-phosphate cytidylyltransferase: TPHA0A00180 (TPHA_0A00180), TPHA0J03210 (TPHA_0J03210).
3) CDP-choline <=> Phosphatidylcholine. CDP-choline + 1,2-Diacyl-sn-glycerol <=> CMP + Phosphatidylcholine (R01321, EC 2.7.8.2). Catalysed by diacylglycerol cholinephosphotransferase: TPHA0I01400 (TPHA_0I01400).

Reaction sequence 47
1) Phosphatidylethanolamine <=> Phosphatidyl-N-methylethanolamine. S-Adenosyl-L-methionine + Phosphatidylethanolamine <=> S-Adenosyl-L-homocysteine + Phosphatidyl-N-methylethanolamine (R02056, EC 2.1.1.17). Catalysed by phosphatidylethanolamine/phosphatidyl-N-methylethanolamine N-methyltransferase: TPHA0F03600 (TPHA_0F03600); phosphatidylethanolamine N-methyltransferase: TPHA0F00460 (TPHA_0F00460), TPHA0K01880 (TPHA_0K01880).
2) Phosphatidyl-N-methylethanolamine <=> Phosphatidyl-N-dimethylethanolamine. S-Adenosyl-L-methionine + Phosphatidyl-N-methylethanolamine <=> S-Adenosyl-L-homocysteine + Phosphatidyl-N-dimethylethanolamine (R03424, EC 2.1.1.71). Catalysed by phosphatidylethanolamine/phosphatidyl-N-methylethanolamine N-methyltransferase: TPHA0F03600.
3) Phosphatidyl-N-dimethylethanolamine <=> Phosphatidylcholine. S-Adenosyl-L-methionine + Phosphatidyl-N-dimethylethanolamine <=> S-Adenosyl-L-homocysteine + Phosphatidylcholine (R01320, EC 2.1.1.71). Catalysed by phosphatidylethanolamine/phosphatidyl-N-methylethanolamine N-methyltransferase: TPHA0F03600.

Reaction sequence 48
1) Phosphatidate <=> CDP-diacylglycerol. CTP + Phosphatidate <=> Diphosphate + CDP-diacylglycerol (R01799, EC 2.7.7.41). Catalysed by phosphatidate cytidylyltransferase: TPHA0A04160 (TPHA_0A04160).
2) CDP-diacylglycerol <=> Phosphatidylserine. CDP-diacylglycerol + L-Serine <=> CMP + Phosphatidylserine (R01800, EC 2.7.8.8). Catalysed by CDP-diacylglycerol---serine O-phosphatidyltransferase: TPHA0A05780 (TPHA_0A05780).
3) Phosphatidylserine <=> Phosphatidylethanolamine. Phosphatidylserine <=> Phosphatidylethanolamine + CO2 (R02055, EC 4.1.1.65). Catalysed by phosphatidylserine decarboxylase: TPHA0F02280 (TPHA_0F02280), TPHA0J03110 (TPHA_0J03110), TPHA0O01550 (TPHA_0O01550).

Reaction sequence 49
1) Carbamoyl phosphate + L-Ornithine <=> L-Citrulline. Carbamoyl phosphate + L-Ornithine <=> Orthophosphate + L-Citrulline (R01398, EC 2.1.3.3). Catalysed by ornithine carbamoyltransferase: TPHA0I02810 (TPHA_0I02810).
2) L-Citrulline + L-Aspartate <=> N-(L-Arginino)succinate. ATP + L-Citrulline + L-Aspartate <=> AMP + Diphosphate + N-(L-Arginino)succinate (R01954, EC 6.3.4.5). Catalysed by argininosuccinate synthase: TPHA0H00800 (TPHA_0H00800).
3) N-(L-Arginino)succinate <=> L-Arginine + Fumarate. N-(L-Arginino)succinate <=> Fumarate + L-Arginine (R01086, EC 4.3.2.1). Catalysed by argininosuccinate lyase: TPHA0A02190 (TPHA_0A02190).

Reaction sequence 50 (genes listed for only part of it)
1) D-Glucose 1-phosphate <=> UDP-glucose. Reaction R00289 (TPHA0C04270), as in step 3 of reaction sequence 45.
2) UDP-glucose <=> Amylose. UDP-glucose + Amylose <=> UDP + Amylose (R00292, EC 2.4.1.11). Catalysed by glycogen synthase: TPHA0B03550 (TPHA_0B03550), TPHA0O01130 (TPHA_0O01130); glycogenin: TPHA0A02970 (TPHA_0A02970).
3) From the substrate of step 1: D-Glucose 1-phosphate <=> ADP-glucose. Reaction R00948. No gene is listed for this step.
4) ADP-glucose <=> Amylose. Reaction R02421. No gene is listed for this step.
5) Amylose <=> Starch (R02110, EC 2.4.1.18). Catalysed by 1,4-alpha-glucan branching enzyme: TPHA0B03910 (TPHA_0B03910).

Reaction sequence 51
1) D-Mannose <=> D-Mannose 6-phosphate. ATP + D-Mannose <=> ADP + D-Mannose 6-phosphate (R01326, EC 2.7.1.1). Catalysed by hexokinase: TPHA0B01640, TPHA0B04850, TPHA0E03770, TPHA0G03730.
2) D-Mannose 6-phosphate <=> D-Mannose 1-phosphate (R01818, EC 5.4.2.8). Catalysed by phosphomannomutase: TPHA0D00180 (TPHA_0D00180).
3) D-Mannose 1-phosphate <=> GDP-mannose. GTP + D-Mannose 1-phosphate <=> Diphosphate + GDP-mannose (R00885, EC 2.7.7.13). Catalysed by mannose-1-phosphate guanylyltransferase: TPHA0B00890 (TPHA_0B00890), TPHA0B02325 (TPHA_0B02325).

Reaction sequence 52
1) L-Arginine <=> L-Ornithine. L-Arginine + H2O <=> L-Ornithine + Urea (R00551, EC 3.5.3.1). Catalysed by arginase: TPHA0I01570 (TPHA_0I01570).
2) L-Ornithine <=> Putrescine. L-Ornithine <=> Putrescine + CO2 (R00670, EC 4.1.1.17). Catalysed by ornithine decarboxylase: TPHA0B02020 (TPHA_0B02020).

Reaction sequence 53
1) L-Serine + L-Homocysteine <=> L-Cystathionine. L-Serine + L-Homocysteine <=> L-Cystathionine + H2O (R01290, EC 4.2.1.22). Catalysed by cystathionine beta-synthase: TPHA0K01840 (TPHA_0K01840).
2) L-Cystathionine <=> L-Cysteine. L-Cystathionine + H2O <=> L-Cysteine + Ammonia + 2-Oxobutanoate (R01001, EC 4.4.1.1). Catalysed by cystathionine gamma-lyase: TPHA0L00570 (TPHA_0L00570).

Reaction sequence 54
1) Sphingosine <=> Sphingosine 1-phosphate. Sphingosine + ATP <=> Sphingosine 1-phosphate + ADP (R01926, EC 2.7.1.91). Catalysed by sphingosine kinase: TPHA0F02490 (TPHA_0F02490), TPHA0J00530 (TPHA_0J00530).
2) Sphingosine 1-phosphate <=> Ethanolamine phosphate. Sphingosine 1-phosphate <=> Ethanolamine phosphate + Hexadecenal (R06516, EC 4.1.2.27). Catalysed by sphinganine-1-phosphate aldolase: TPHA0D01840 (TPHA_0D01840).

Reaction sequence 55
1) Starch <=> D-Glucose 1-phosphate. Starch + Orthophosphate <=> Amylose + D-Glucose 1-phosphate (R02111, EC 2.4.1.1). Catalysed by glycogen phosphorylase: TPHA0D03360 (TPHA_0D03360); glycogen debranching enzyme: TPHA0I03290 (TPHA_0I03290).
2) D-Glucose 1-phosphate <=> D-Glucose 6-phosphate (R08639, EC 5.4.2.2). Catalysed by phosphoglucomutase: TPHA0G02470, TPHA0G02900, TPHA0I00250.

Reaction sequence 56
1) Octanoyl-[acp] <=> [Glycine cleavage system H]-N6-octanoyl-L-lysine. Octanoyl-[acp] + Glycine cleavage system H <=> [Glycine cleavage system H]-N6-octanoyl-L-lysine + Acyl-carrier protein (R12428, EC 2.3.1.181). Catalysed by lipoyl(octanoyl) transferase 2: TPHA0C02280 (TPHA_0C02280).
2) [Glycine cleavage system H]-N6-octanoyl-L-lysine <=> Dihydrolipoylprotein. [Glycine cleavage system H]-N6-octanoyl-L-lysine + [Fe-S] cluster scaffold protein carrying a [4Fe-4S]2+ cluster + 2 S-Adenosyl-L-methionine + 2 Reduced [2Fe-2S] ferredoxin + 8 H+ <=> Dihydrolipoylprotein + [Fe-S] cluster scaffold protein + 2 Hydrogen sulfide + 4 Fe2+ + 2 L-Methionine + 2 5'-Deoxyadenosine + 2 Oxidized [2Fe-2S] ferredoxin (R12424, EC 2.8.1.8). Catalysed by lipoyl synthase: TPHA0A01130 (TPHA_0A01130).

Reaction sequence 57
1) Octanoyl-CoA <=> [Lipoyl-carrier protein E2]-N6-octanoyl-L-lysine. Octanoyl-CoA + Lipoyl-carrier protein E2 <=> [Lipoyl-carrier protein E2]-N6-octanoyl-L-lysine + CoA (R12431, EC 2.3.1.-). Catalysed by octanoyl-CoA:protein transferase: TPHA0O01320 (TPHA_0O01320).
2) [Lipoyl-carrier protein E2]-N6-octanoyl-L-lysine <=> Enzyme N6-(dihydrolipoyl)lysine. [Lipoyl-carrier protein E2]-N6-octanoyl-L-lysine + [Fe-S] cluster scaffold protein carrying a [4Fe-4S]2+ cluster + 2 S-Adenosyl-L-methionine + 2 Reduced [2Fe-2S] ferredoxin + 8 H+ <=> Enzyme N6-(dihydrolipoyl)lysine + [Fe-S] cluster scaffold protein + 2 Hydrogen sulfide + 4 Fe2+ + 2 L-Methionine + 2 5'-Deoxyadenosine + 2 Oxidized [2Fe-2S] ferredoxin (R12423, EC 2.8.1.8). Catalysed by lipoyl synthase: TPHA0A01130.

Reaction sequence 58 (genes listed for only part of it)
1) Palmitoyl-CoA <=> trans-Hexadec-2-enoyl-CoA. Palmitoyl-CoA + FAD <=> trans-Hexadec-2-enoyl-CoA + FADH2 (R01279, EC 1.3.3.6). Catalysed by acyl-CoA oxidase: TPHA0A05790 (TPHA_0A05790).
2) trans-Hexadec-2-enoyl-CoA <=> (S)-3-Hydroxyhexadecanoyl-CoA. Reaction R04738. No gene is listed for this step.
3) (S)-3-Hydroxyhexadecanoyl-CoA <=> 3-Oxopalmitoyl-CoA. Reaction R04737. No gene is listed for this step.
4) 3-Oxopalmitoyl-CoA <=> Tetradecanoyl-CoA + Acetyl-CoA. Tetradecanoyl-CoA + Acetyl-CoA <=> CoA + 3-Oxopalmitoyl-CoA (R03991, EC 2.3.1.16). Catalysed by acetyl-CoA acyltransferase 1: TPHA0E00110.
5) Tetradecanoyl-CoA <=> trans-Tetradec-2-enoyl-CoA. Tetradecanoyl-CoA + FAD <=> trans-Tetradec-2-enoyl-CoA + FADH2 (R03990, EC 1.3.3.6). Catalysed by acyl-CoA oxidase: TPHA0A05790.
6) trans-Tetradec-2-enoyl-CoA <=> (S)-3-Hydroxytetradecanoyl-CoA. Reaction R04740. No gene is listed for this step.
7) (S)-3-Hydroxytetradecanoyl-CoA <=> 3-Oxotetradecanoyl-CoA. Reaction R04739. No gene is listed for this step.
8) 3-Oxotetradecanoyl-CoA <=> Lauroyl-CoA + Acetyl-CoA. Lauroyl-CoA + Acetyl-CoA <=> CoA + 3-Oxotetradecanoyl-CoA (R03858, EC 2.3.1.16). Catalysed by acetyl-CoA acyltransferase 1: TPHA0E00110.
9) Lauroyl-CoA <=> 2-trans-Dodecenoyl-CoA. Lauroyl-CoA + FAD <=> 2-trans-Dodecenoyl-CoA + FADH2 (R03857, EC 1.3.3.6). Catalysed by acyl-CoA oxidase: TPHA0A05790.
10) 2-trans-Dodecenoyl-CoA <=> (S)-3-Hydroxydodecanoyl-CoA. Reaction R04170. No gene is listed for this step.
11) (S)-3-Hydroxydodecanoyl-CoA <=> 3-Oxododecanoyl-CoA. Reaction R04741. No gene is listed for this step.
12) 3-Oxododecanoyl-CoA <=> Decanoyl-CoA + Acetyl-CoA. Decanoyl-CoA + Acetyl-CoA <=> CoA + 3-Oxododecanoyl-CoA (R04742, EC 2.3.1.16). Catalysed by acetyl-CoA acyltransferase 1: TPHA0E00110.
13) Decanoyl-CoA <=> trans-Dec-2-enoyl-CoA. Decanoyl-CoA + FAD <=> trans-Dec-2-enoyl-CoA + FADH2 (R04754, EC 1.3.3.6). Catalysed by acyl-CoA oxidase: TPHA0A05790.
14) trans-Dec-2-enoyl-CoA <=> (S)-Hydroxydecanoyl-CoA. Reaction R04744. No gene is listed for this step.
15) (S)-Hydroxydecanoyl-CoA <=> 3-Oxodecanoyl-CoA. Reaction R04743. No gene is listed for this step.
16) 3-Oxodecanoyl-CoA <=> Octanoyl-CoA + Acetyl-CoA. Octanoyl-CoA + Acetyl-CoA <=> CoA + 3-Oxodecanoyl-CoA (R03778, EC 2.3.1.16). Catalysed by acetyl-CoA acyltransferase 1: TPHA0E00110.
17) Octanoyl-CoA <=> trans-Oct-2-enoyl-CoA. Octanoyl-CoA + FAD <=> trans-Oct-2-enoyl-CoA + FADH2 (R03777, EC 1.3.3.6). Catalysed by acyl-CoA oxidase: TPHA0A05790.
18) trans-Oct-2-enoyl-CoA <=> (S)-3-Hydroxyoctanoyl-CoA. Reaction R04746. No gene is listed for this step.
19) (S)-3-Hydroxyoctanoyl-CoA <=> 3-Oxooctanoyl-CoA. Reaction R04745. No gene is listed for this step.
20) 3-Oxooctanoyl-CoA <=> Hexanoyl-CoA + Acetyl-CoA. Hexanoyl-CoA + Acetyl-CoA <=> CoA + 3-Oxooctanoyl-CoA (R04747, EC 2.3.1.16). Catalysed by acetyl-CoA acyltransferase 1: TPHA0E00110.
21) Hexanoyl-CoA <=> trans-Hex-2-enoyl-CoA. Hexanoyl-CoA + FAD <=> trans-Hex-2-enoyl-CoA + FADH2 (R04751, EC 1.3.3.6). Catalysed by acyl-CoA oxidase: TPHA0A05790.
22) trans-Hex-2-enoyl-CoA <=> (S)-Hydroxyhexanoyl-CoA. Reaction R04749. No gene is listed for this step.
23) (S)-Hydroxyhexanoyl-CoA <=> 3-Oxohexanoyl-CoA. Reaction R04748. No gene is listed for this step.
24) 3-Oxohexanoyl-CoA <=> Butanoyl-CoA + Acetyl-CoA. Acetyl-CoA + Butanoyl-CoA <=> CoA + 3-Oxohexanoyl-CoA (R01177, EC 2.3.1.16, 2.3.1.9). Catalysed by acetyl-CoA C-acetyltransferase: TPHA0C01800; acetyl-CoA acyltransferase 1: TPHA0E00110.
25) Butanoyl-CoA <=> Crotonoyl-CoA. Butanoyl-CoA + FAD <=> FADH2 + Crotonoyl-CoA (R01175, EC 1.3.3.6). Catalysed by acyl-CoA oxidase: TPHA0A05790.
26) Crotonoyl-CoA <=> (S)-3-Hydroxybutanoyl-CoA. Reaction R03026. No gene is listed for this step.
27) (S)-3-Hydroxybutanoyl-CoA <=> Acetoacetyl-CoA. Reaction R01975. No gene is listed for this step.
28) Acetoacetyl-CoA <=> Acetyl-CoA. Reaction R00238 (TPHA0C01800, TPHA0E00110), as in step 1 of reaction sequence 21.

Reaction sequence 59 (genes listed for only part of it)
1) GTP <=> Formamidopyrimidine nucleoside triphosphate. GTP + H2O <=> Formamidopyrimidine nucleoside triphosphate (R00428, EC 3.5.4.16). Catalysed by GTP cyclohydrolase IA: TPHA0L02190 (TPHA_0L02190).
2) Formamidopyrimidine nucleoside triphosphate <=> 2,5-Diaminopyrimidine nucleoside triphosphate. Formamidopyrimidine nucleoside triphosphate + H2O <=> 2,5-Diaminopyrimidine nucleoside triphosphate + Formate (R05046, EC 3.5.4.16). Catalysed by GTP cyclohydrolase IA: TPHA0L02190.
3) 2,5-Diaminopyrimidine nucleoside triphosphate <=> 2,5-Diamino-6-(5'-triphosphoryl-3',4'-trihydroxy-2'-oxopentyl)-amino-4-oxopyrimidine (R05048, EC 3.5.4.16). Catalysed by GTP cyclohydrolase IA: TPHA0L02190.
4) 2,5-Diamino-6-(5'-triphosphoryl-3',4'-trihydroxy-2'-oxopentyl)-amino-4-oxopyrimidine <=> 7,8-Dihydroneopterin 3'-triphosphate. 7,8-Dihydroneopterin 3'-triphosphate + H2O <=> 2,5-Diamino-6-(5'-triphosphoryl-3',4'-trihydroxy-2'-oxopentyl)-amino-4-oxopyrimidine (R04639, EC 3.5.4.16). Catalysed by GTP cyclohydrolase IA: TPHA0L02190.
5) 7,8-Dihydroneopterin 3'-triphosphate <=> Dihydroneopterin phosphate. Reaction R04638. No gene is listed for this step.
6) Dihydroneopterin phosphate <=> 7,8-Dihydroneopterin. Reaction R04621. No gene is listed for this step.
- Alternative to steps 5-6: 7,8-Dihydroneopterin 3'-triphosphate <=> 7,8-Dihydroneopterin. 7,8-Dihydroneopterin 3'-triphosphate + 3 H2O <=> 7,8-Dihydroneopterin + 3 Orthophosphate (R04620, EC 3.1.3.1). Catalysed by alkaline phosphatase: TPHA0L01380 (TPHA_0L01380).
7) 7,8-Dihydroneopterin <=> 6-(Hydroxymethyl)-7,8-dihydropterin. 7,8-Dihydroneopterin <=> Glycolaldehyde + 6-(Hydroxymethyl)-7,8-dihydropterin (R03504, EC 4.1.2.25). Catalysed by dihydroneopterin aldolase / 2-amino-4-hydroxy-6-hydroxymethyldihydropteridine diphosphokinase / dihydropteroate synthase: TPHA0B04280 (TPHA_0B04280).
8) 6-(Hydroxymethyl)-7,8-dihydropterin <=> 6-Hydroxymethyl-7,8-dihydropterin diphosphate. ATP + 6-(Hydroxymethyl)-7,8-dihydropterin <=> AMP + 6-Hydroxymethyl-7,8-dihydropterin diphosphate (R03503, EC 2.7.6.3). Catalysed by dihydroneopterin aldolase / 2-amino-4-hydroxy-6-hydroxymethyldihydropteridine diphosphokinase / dihydropteroate synthase: TPHA0B04280.
9) From the product of step 7: 6-(Hydroxymethyl)-7,8-dihydropterin <=> Dihydropteroate. 6-(Hydroxymethyl)-7,8-dihydropterin + 4-Aminobenzoate <=> Dihydropteroate + H2O (R03066, EC 2.5.1.15). Catalysed by dihydroneopterin aldolase / 2-amino-4-hydroxy-6-hydroxymethyldihydropteridine diphosphokinase / dihydropteroate synthase: TPHA0B04280.
10) From the product of step 8: 6-Hydroxymethyl-7,8-dihydropterin diphosphate <=> Dihydropteroate. 6-Hydroxymethyl-7,8-dihydropterin diphosphate + 4-Aminobenzoate <=> Diphosphate + Dihydropteroate (R03067, EC 2.5.1.15). Catalysed by dihydroneopterin aldolase / 2-amino-4-hydroxy-6-hydroxymethyldihydropteridine diphosphokinase / dihydropteroate synthase: TPHA0B04280.
11) Dihydropteroate <=> Dihydrofolate. ATP + Dihydropteroate + L-Glutamate <=> ADP + Orthophosphate + Dihydrofolate (R02237, EC 6.3.2.12, 6.3.2.17). Catalysed by folylpolyglutamate synthase: TPHA0G01620 (TPHA_0G01620); dihydrofolate synthase: TPHA0G02400 (TPHA_0G02400).
12) Dihydrofolate <=> Tetrahydrofolate. Tetrahydrofolate + NAD+ <=> Dihydrofolate + NADH + H+ (R00936, EC 1.5.1.3). Catalysed by dihydrofolate reductase: TPHA0G01680 (TPHA_0G01680). Alternatively: Tetrahydrofolate + NADP+ <=> Dihydrofolate + NADPH + H+ (R00939, EC 1.5.1.3). Catalysed by dihydrofolate reductase: TPHA0G01680.

Reaction sequence 60 (genes listed for only part of it)
1) L-Aspartate <=> 4-Phospho-L-aspartate. Reaction R00480 (TPHA0C01200), as in step 1 of reaction sequence 24.
2) 4-Phospho-L-aspartate <=> L-Aspartate 4-semialdehyde. Reaction R02291 (TPHA0A01480), as in step 2 of reaction sequence 24.
3) L-Aspartate 4-semialdehyde <=> L-Homoserine. Reaction R01773 (TPHA0L00170), as in step 3 of reaction sequence 24. Alternatively: Reaction R01775 (TPHA0L00170), as in step 3 of reaction sequence 24.
4) L-Homoserine <=> O-Succinyl-L-homoserine. Succinyl-CoA + L-Homoserine <=> CoA + O-Succinyl-L-homoserine (R01777, EC 2.3.1.46). Catalysed by homoserine O-acetyltransferase/O-succinyltransferase: TPHA0B04610 (TPHA_0B04610).
5) O-Succinyl-L-homoserine <=> L-Cystathionine. O-Succinyl-L-homoserine + L-Cysteine <=> L-Cystathionine + Succinate (R03260, EC 2.5.1.48). Catalysed by cystathionine gamma-synthase: TPHA0L00330 (TPHA_0L00330).
6) From the product of step 3: L-Homoserine <=> O-Phospho-L-homoserine. Reaction R01771 (TPHA0E02310), as in step 4 of reaction sequence 24.
7) O-Phospho-L-homoserine <=> L-Cystathionine. Reaction R13363. No gene is listed for this step.
8) L-Cystathionine <=> L-Homocysteine. Reaction R01286. No gene is listed for this step.
9) L-Homocysteine <=> L-Methionine. 5-Methyltetrahydropteroyltri-L-glutamate + L-Homocysteine <=> Tetrahydropteroyltri-L-glutamate + L-Methionine (R04405, EC 2.1.1.14). Catalysed by 5-methyltetrahydropteroyltriglutamate--homocysteine methyltransferase: TPHA0E00980 (TPHA_0E00980).

Reaction sequence 61 (genes listed for only part of it)
1) D-Ribulose 1,5-bisphosphate <=> 2-Phosphoglycolate + 3-Phospho-D-glycerate. Reaction R03140. No gene is listed for this step.
2) 2-Phosphoglycolate <=> Glycolate. Reaction R01334. No gene is listed for this step.
3) Glycolate + Oxygen <=> Glyoxylate + Hydrogen peroxide. Reaction R00475. No gene is listed for this step.
4) Hydrogen peroxide => Oxygen. 2 Hydrogen peroxide <=> Oxygen + 2 H2O (R00009, EC 1.11.1.6). Catalysed by catalase: TPHA0C01690 (TPHA_0C01690), TPHA0J01180 (TPHA_0J01180), TPHA0L02360 (TPHA_0L02360), TPHA0P01840 (TPHA_0P01840).
5) From the product of step 3: Glyoxylate + L-Glutamate <=> 2-Oxoglutarate + Glycine. Glycine + 2-Oxoglutarate <=> Glyoxylate + L-Glutamate (R00372, EC 2.6.1.44). Catalysed by alanine-glyoxylate transaminase / serine-glyoxylate transaminase / serine-pyruvate transaminase: TPHA0D00400 (TPHA_0D00400).
- Alternative to step 5: Glyoxylate <=> Glycine. L-Alanine + Glyoxylate <=> Pyruvate + Glycine (R00369, EC 2.6.1.44). Catalysed by alanine-glyoxylate transaminase / serine-glyoxylate transaminase / serine-pyruvate transaminase: TPHA0D00400.
6) Glycine <=> L-Serine. Reaction R00945 (TPHA0D00410, TPHA0O01370, TPHA0P00240), as in step 1 of reaction sequence 28.
7) L-Serine + Glyoxylate <=> Hydroxypyruvate + Glycine (R00588, EC 2.6.1.45). Catalysed by alanine-glyoxylate transaminase / serine-glyoxylate transaminase / serine-pyruvate transaminase: TPHA0D00400.
8) Hydroxypyruvate <=> D-Glycerate. D-Glycerate + NAD+ <=> Hydroxypyruvate + NADH + H+ (R01388, EC 1.1.1.26). Catalysed by glyoxylate reductase: TPHA0B04550 (TPHA_0B04550).
9) D-Glycerate <=> 3-Phospho-D-glycerate. ATP + D-Glycerate <=> ADP + 3-Phospho-D-glycerate (R01514, EC 2.7.1.31). Catalysed by D-glycerate 3-kinase: TPHA0A04860 (TPHA_0A04860).
10) From the product of step 7: Glycine <=> Ammonia. Reaction R01221 (TPHA0H01960, TPHA0D00520, TPHA0M00880, TPHA0N00260), as in step 4 of reaction sequence 33.

Reaction sequence 62 (genes listed for only part of it)
1) L-Glutamyl-tRNA(Glu) <=> (S)-4-Amino-5-oxopentanoate. Reaction R04109. No gene is listed for this step.
2) (S)-4-Amino-5-oxopentanoate <=> 5-Aminolevulinate. Reaction R02272. No gene is listed for this step.
3) 5-Aminolevulinate <=> Porphobilinogen. Reaction R00036 (TPHA0C03980), as in step 2 of reaction sequence 15.
4) Porphobilinogen <=> Hydroxymethylbilane. Reaction R00084 (TPHA0L01160), as in step 3 of reaction sequence 15.
5) Hydroxymethylbilane <=> Uroporphyrinogen III. Reaction R03165 (TPHA0G00600), as in step 4 of reaction sequence 15.
6) Uroporphyrinogen III <=> Precorrin 2. 2 S-Adenosyl-L-methionine + Uroporphyrinogen III <=> 2 S-Adenosyl-L-homocysteine + Precorrin 2 (R03194, EC 2.1.1.107). Catalysed by uroporphyrin-III C-methyltransferase: TPHA0C00180 (TPHA_0C00180).
7) Precorrin 2 <=> Sirohydrochlorin. Precorrin 2 + NAD+ <=> Sirohydrochlorin + NADH + H+ (R03947, EC 1.3.1.76). Catalysed by precorrin-2 dehydrogenase / sirohydrochlorin ferrochelatase: TPHA0F02830 (TPHA_0F02830).
8) Sirohydrochlorin <=> Siroheme. Siroheme + 2 H+ <=> Fe2+ + Sirohydrochlorin (R02864, EC 4.99.1.4). Catalysed by precorrin-2 dehydrogenase / sirohydrochlorin ferrochelatase: TPHA0F02830.

Reaction sequence 63 (genes listed for only part of it)
1) L-Glutamyl-tRNA(Glu) <=> (S)-4-Amino-5-oxopentanoate. Reaction R04109. No gene is listed for this step.
2) (S)-4-Amino-5-oxopentanoate <=> 5-Aminolevulinate. Reaction R02272. No gene is listed for this step.
3) 5-Aminolevulinate <=> Porphobilinogen. Reaction R00036 (TPHA0C03980), as in step 2 of reaction sequence 15.
4) Porphobilinogen <=> Hydroxymethylbilane. Reaction R00084 (TPHA0L01160), as in step 3 of reaction sequence 15.
5) Hydroxymethylbilane <=> Uroporphyrinogen III. Reaction R03165 (TPHA0G00600), as in step 4 of reaction sequence 15.
6) Uroporphyrinogen III <=> Coproporphyrinogen III. Reaction R03197 (TPHA0M01240), as in step 5 of reaction sequence 15.
7) Coproporphyrinogen III <=> Coproporphyrin III. Coproporphyrinogen III + 3 Oxygen <=> Coproporphyrin III + 3 Hydrogen peroxide (R04178, EC 1.3.3.15). Catalysed by protoporphyrinogen/coproporphyrinogen III oxidase: TPHA0C04340.
8) Coproporphyrin III <=> Fe-coproporphyrin III. Fe-coproporphyrin III + 2 H+ <=> Coproporphyrin III + Fe2+ (R11329, EC 4.99.1.9). Catalysed by protoporphyrin/coproporphyrin ferrochelatase: TPHA0K01180.
9) Fe-coproporphyrin III <=> Heme. Reaction R11522. No gene is listed for this step.

Reaction sequence 64 (genes listed for only part of it)
1) Glycine + NAD+ <=> ADP-5-ethyl-4-methylthiazole-2-carboxylate. NAD+ + Glycine + [Protein]-L-cysteine <=> ADP-5-ethyl-4-methylthiazole-2-carboxylate + Nicotinamide + [Protein]-dehydroalanine + 3 H2O (R10685, EC 2.4.2.60). Catalysed by cysteine-dependent adenosine diphosphate thiazole synthase: TPHA0A04790 (TPHA_0A04790).
2) ADP-5-ethyl-4-methylthiazole-2-carboxylate <=> 2-(2-Carboxy-4-methylthiazol-5-yl)ethyl phosphate. Reaction R10711. No gene is listed for this step.
3) New starting compound: Aminoimidazole ribotide <=> 4-Amino-2-methyl-5-(phosphooxymethyl)pyrimidine. Reaction R03472. No gene is listed for this step.
4) 4-Amino-2-methyl-5-(phosphooxymethyl)pyrimidine <=> 4-Amino-5-hydroxymethyl-2-methylpyrimidine diphosphate. ATP + 4-Amino-2-methyl-5-(phosphooxymethyl)pyrimidine <=> ADP + 4-Amino-5-hydroxymethyl-2-methylpyrimidine diphosphate (R04509, EC 2.7.4.7). Catalysed by hydroxymethylpyrimidine/phosphomethylpyrimidine kinase / thiaminase: TPHA0P00590 (TPHA_0P00590).
5) 4-Amino-5-hydroxymethyl-2-methylpyrimidine diphosphate + 2-(2-Carboxy-4-methylthiazol-5-yl)ethyl phosphate <=> Thiamin monophosphate. 4-Amino-5-hydroxymethyl-2-methylpyrimidine diphosphate + 2-(2-Carboxy-4-methylthiazol-5-yl)ethyl phosphate <=> Thiamin monophosphate + Diphosphate + CO2 (R10712, EC 2.5.1.3). Catalysed by thiamine-phosphate diphosphorylase / hydroxyethylthiazole kinase: TPHA0J02470 (TPHA_0J02470).
6) Thiamin monophosphate <=> Thiamine. Thiamin monophosphate + H2O <=> Thiamine + Orthophosphate (R02135, EC 3.1.3.1, 3.1.3.100, 3.1.3.2). Catalysed by alkaline phosphatase: TPHA0L01380; low molecular weight phosphotyrosine protein phosphatase: TPHA0M01650 (TPHA_0M01650); thiamine phosphate phosphatase / amino-HMP aminohydrolase: TPHA0B03890 (TPHA_0B03890).
7) Thiamine <=> Thiamin diphosphate. ATP + Thiamine <=> AMP + Thiamin diphosphate (R00619, EC 2.7.6.2). Catalysed by thiamine pyrophosphokinase: TPHA0J02800 (TPHA_0J02800).

Reaction sequence 65 (genes listed for only part of it)
1) L-Valine <=> 3-Methyl-2-oxobutanoic acid. Reaction R01214 (TPHA0B00210, TPHA0C00130), as in step 5 of reaction sequence 6.
2) 3-Methyl-2-oxobutanoic acid <=> 2-Dehydropantoate. 5,10-Methylenetetrahydrofolate + 3-Methyl-2-oxobutanoic acid + H2O <=> Tetrahydrofolate + 2-Dehydropantoate (R01226, EC 2.1.2.11). Catalysed by 3-methyl-2-oxobutanoate hydroxymethyltransferase: TPHA0A01230 (TPHA_0A01230).
3) 2-Dehydropantoate <=> (R)-Pantoate. (R)-Pantoate + NADP+ <=> 2-Dehydropantoate + NADPH + H+ (R02472, EC 1.1.1.169). Catalysed by 2-dehydropantoate 2-reductase: TPHA0G01030 (TPHA_0G01030).
4) New starting compound: L-Aspartate <=> beta-Alanine. Reaction R00489. No gene is listed for this step.
5) (R)-Pantoate + beta-Alanine <=> Pantothenate. ATP + (R)-Pantoate + beta-Alanine <=> AMP + Diphosphate + Pantothenate (R02473, EC 6.3.2.1). Catalysed by pantoate--beta-alanine ligase: TPHA0E00260 (TPHA_0E00260).

Reaction sequence 66 (genes listed for only part of it)
1) (6Z,9Z,12Z,15Z,18Z,21Z)-Tetracosahexaenoyl-CoA => (2E,6Z,9Z,12Z,15Z,18Z,21Z)-Tetracosaheptaenoyl-CoA. (6Z,9Z,12Z,15Z,18Z,21Z)-Tetracosahexaenoyl-CoA + Oxygen <=> (2E,6Z,9Z,12Z,15Z,18Z,21Z)-Tetracosaheptaenoyl-CoA + Hydrogen peroxide (R07934, EC 1.3.3.6). Catalysed by acyl-CoA oxidase: TPHA0A05790.
2) (2E,6Z,9Z,12Z,15Z,18Z,21Z)-Tetracosaheptaenoyl-CoA => (3R,6Z,9Z,12Z,15Z,18Z,21Z)-3-Hydroxytetracosahexaenoyl-CoA. Reaction R07935. No gene is listed for this step.
3) (3R,6Z,9Z,12Z,15Z,18Z,21Z)-3-Hydroxytetracosahexaenoyl-CoA => (6Z,9Z,12Z,15Z,18Z,21Z)-3-Oxotetracosahexaenoyl-CoA. Reaction R07936. No gene is listed for this step.
4) (6Z,9Z,12Z,15Z,18Z,21Z)-3-Oxotetracosahexaenoyl-CoA => (4Z,7Z,10Z,13Z,16Z,19Z)-Docosahexaenoyl-CoA. (4Z,7Z,10Z,13Z,16Z,19Z)-Docosahexaenoyl-CoA + Acetyl-CoA <=> CoA + (6Z,9Z,12Z,15Z,18Z,21Z)-3-Oxotetracosahexaenoyl-CoA (R07937, EC 2.3.1.16). Catalysed by acetyl-CoA acyltransferase 1: TPHA0E00110.
5) New starting compound: (6Z,9Z,12Z,15Z,18Z)-Tetracosapentaenoyl-CoA => (2E,6Z,9Z,12Z,15Z,18Z)-Tetracosahexaenoyl-CoA. (6Z,9Z,12Z,15Z,18Z)-Tetracosapentaenoyl-CoA + Oxygen <=> (2E,6Z,9Z,12Z,15Z,18Z)-Tetracosahexaenoyl-CoA + Hydrogen peroxide (R07950, EC 1.3.3.6). Catalysed by acyl-CoA oxidase: TPHA0A05790.
6) (2E,6Z,9Z,12Z,15Z,18Z)-Tetracosahexaenoyl-CoA => (3R,6Z,9Z,12Z,15Z,18Z)-3-Hydroxytetracosapentaenoyl-CoA. Reaction R07951. No gene is listed for this step.
7) (3R,6Z,9Z,12Z,15Z,18Z)-3-Hydroxytetracosapentaenoyl-CoA => (6Z,9Z,12Z,15Z,18Z)-3-Oxotetracosapentaenoyl-CoA. Reaction R07952. No gene is listed for this step.
8) (6Z,9Z,12Z,15Z,18Z)-3-Oxotetracosapentaenoyl-CoA => (4Z,7Z,10Z,13Z,16Z)-Docosapentaenoyl-CoA. (4Z,7Z,10Z,13Z,16Z)-Docosapentaenoyl-CoA + Acetyl-CoA <=> CoA + (6Z,9Z,12Z,15Z,18Z)-3-Oxotetracosapentaenoyl-CoA (R07953, EC 2.3.1.16). Catalysed by acetyl-CoA acyltransferase 1: TPHA0E00110.

Reaction sequence 67 (genes listed for only part of it)
1) L-Glutamate <=> N-Acetyl-L-glutamate. Acetyl-CoA + L-Glutamate <=> CoA + N-Acetyl-L-glutamate (R00259, EC 2.3.1.1). Catalysed by amino-acid N-acetyltransferase: TPHA0I01140 (TPHA_0I01140); glutamate N-acetyltransferase / amino-acid N-acetyltransferase: TPHA0L01900 (TPHA_0L01900).
2) N-Acetyl-L-glutamate <=> N-Acetyl-L-glutamate 5-phosphate. Reaction R02649. No gene is listed for this step.
3) N-Acetyl-L-glutamate 5-phosphate <=> N-Acetyl-L-glutamate 5-semialdehyde. Reaction R03443. No gene is listed for this step.
4) N-Acetyl-L-glutamate 5-semialdehyde <=> N-Acetylornithine. N-Acetylornithine + 2-Oxoglutarate <=> N-Acetyl-L-glutamate 5-semialdehyde + L-Glutamate (R02283, EC 2.6.1.11). Catalysed by acetylornithine aminotransferase: TPHA0P01520 (TPHA_0P01520).
5) N-Acetylornithine <=> L-Ornithine. N-Acetylornithine + L-Glutamate <=> L-Ornithine + N-Acetyl-L-glutamate (R02282, EC 2.3.1.35). Catalysed by glutamate N-acetyltransferase / amino-acid N-acetyltransferase: TPHA0L01900.

Reaction sequence 68 (genes listed for only part of it)
1) 1-Phosphatidyl-D-myo-inositol <=> 1-Phosphatidyl-1D-myo-inositol 4-phosphate. ATP + 1-Phosphatidyl-D-myo-inositol <=> ADP + 1-Phosphatidyl-1D-myo-inositol 4-phosphate (R03361, EC 2.7.1.67). Catalysed by phosphatidylinositol 4-kinase A: TPHA0F00400 (TPHA_0F00400); phosphatidylinositol 4-kinase B: TPHA0B04460 (TPHA_0B04460).
2) 1-Phosphatidyl-1D-myo-inositol 4-phosphate <=> 1-Phosphatidyl-D-myo-inositol 4,5-bisphosphate. ATP + 1-Phosphatidyl-1D-myo-inositol 4-phosphate <=> ADP + 1-Phosphatidyl-D-myo-inositol 4,5-bisphosphate (R03469, EC 2.7.1.68). Catalysed by 1-phosphatidylinositol-4-phosphate 5-kinase: TPHA0L01040 (TPHA_0L01040).
3) 1-Phosphatidyl-D-myo-inositol 4,5-bisphosphate <=> D-myo-Inositol 1,4,5-trisphosphate. 1-Phosphatidyl-D-myo-inositol 4,5-bisphosphate + H2O <=> D-myo-Inositol 1,4,5-trisphosphate + 1,2-Diacyl-sn-glycerol (R03435, EC 3.1.4.11). Catalysed by phosphatidylinositol phospholipase C, delta: TPHA0J00210 (TPHA_0J00210).
4) D-myo-Inositol 1,4,5-trisphosphate <=> 1D-myo-Inositol 1,3,4,5-tetrakisphosphate. Reaction R03433. No gene is listed for this step.

Reaction sequence 69
1) Propanoyl-CoA <=> Propenoyl-CoA. Propanoyl-CoA + Oxygen <=> Propenoyl-CoA + Hydrogen peroxide (R12356, EC 1.3.3.6). Catalysed by acyl-CoA oxidase: TPHA0A05790.

Name of this pathway: Metabolic pathways - Tetrapisispora phaffii
KEGG pathway tpf01100
